adenine and adenosine salvage II in an organism or community that the file does not name
Subsystem of SGB_006 (petemeng/metagenomics-best-practices), a genome-scale metabolic model of an organism or community that the file does not name. It holds 6 reactions and 3 genes.

1. Adenosine ribohydrolase (rxn00927_c0), EC 3.2.2.1
   H2O + Adenosine => Adenine + D-Ribose  (cytosol)
   Genes: SGB_006__k141_26302_1

2. AMP:diphosphate phospho-D-ribosyltransferase (rxn00139_c0), EC 2.4.2.7
   Adenine + PRPP => PPi + H+ + AMP  (cytosol)
   Genes: SGB_006__k141_15326_3 or SGB_006__k141_3743_4

3. Adenosine ribohydrolase (rxn15162_c0), EC 3.2.2.1
   H2O + Adenosine <=> Adenine + beta-D-Ribofuranose  (cytosol)
   Genes: SGB_006__k141_26302_1

4. GMP:diphosphate 5-phospho-alpha-D-ribosyltransferase (rxn00915_c0), EC 2.4.2.7
   PRPP + Guanine => PPi + H+ + GMP  (cytosol)
   Genes: SGB_006__k141_15326_3 or SGB_006__k141_3743_4

5. 1-(5'-Phosphoribosyl)-5-amino-4-imidazolecarboxamide:pyrophosphate phosphoribosyltransferase (rxn03039_c0), EC 2.4.2.7
   PRPP + 5-Amino-4-imidazolecarboxyamide => PPi + H+ + AICAR  (cytosol)
   Genes: SGB_006__k141_3743_4

6. adenine phosphoribosyltransferase (rxn12778_c0), EC 2.4.2.7
   PPi + H+ + AICAR <=> PRPP + C04051  (cytosol)
   Genes: SGB_006__k141_3743_4